163665.0 (lanl/friendlyNets): Galactose metabolism
Organism: Dysgonomonas mossii
7 reactions and 10 genes.
The model file names no subsystems; reactions are grouped by the subsystem or pathway that their identifiers have in BiGG, VMH, KEGG or MetaCyc, so a group may be only a fragment of its pathway.

reaction | equation | compartment | EC | gene rule | PMID
ATP:D-tagatose-6-phosphate 1-phosphotransferase | D-Tagatose 6-phosphate + ATP → D-Tagatose 1,6-biphosphate + ADP + H+ | cytosol | 2.7.1.11, 2.7.1.144, 2.7.1.56 | MBN9300789.1 | -
UDPglucose 4-epimerase | UDP-glucose ⇌ UDP-galactose | cytosol | 5.1.3.2 | MBN9303437.1 or MBN9300519.1 or MBN9300266.1 | -
a-galactosidase (stachyose) | Stachyose + H2O → Galactose + Melitose | cytosol | 3.2.1.22 | MBN9302678.1 or MBN9302511.1 or MBN9302514.1 or MBN9302477.1 or MBN9302478.1 | -
melibiose galactohydrolase | Melibiose + H2O ⇌ D-Glucose + Galactose | cytosol | 3.2.1.22 | MBN9302678.1 or MBN9302511.1 or MBN9302514.1 or MBN9302477.1 or MBN9302478.1 | -
ATP:D-galactose 1-phosphotransferase | ATP + Galactose → D-Galactose 1-phosphate + ADP + H+ | cytosol | 2.7.1.6 | MBN9302992.1 | -
Raffinose galactohydrolase | Melitose + H2O → Sucrose + Galactose | cytosol | 3.2.1.22 | MBN9302678.1 or MBN9302511.1 or MBN9302514.1 or MBN9302477.1 or MBN9302478.1 | -
rxn03838 | Manninotriose + H2O → Galactose + Melibiose | cytosol | 3.2.1.22 | MBN9302678.1 or MBN9302511.1 or MBN9302514.1 or MBN9302477.1 or MBN9302478.1 | -